Carbohydrate Metabolism in an organism or community that the file does not name
Subsystem of GCF_964252575.1 (pascalaldo/bigg_models_data), a genome-scale metabolic model of an organism or community that the file does not name. It holds 9 reactions and 9 genes.
The model file names no subsystems; reactions are grouped by the subsystem or pathway that their identifiers have in BiGG, VMH, KEGG or MetaCyc, so a group may be only a fragment of its pathway.

reaction | equation | compartment | EC | gene rule | PMID
6-phospho-beta-galactosidase | H2O + Lactose-6-phosphate ⇌ D-Galactose 6-phosphate + Beta-D-Glucose | cytosol | - | CLOINNGCF_964252575_18470 | -
Arbutin 6-phosphate glucohydrolase | Arbutin 6-phosphate + H2O → Beta D glucose 6 phosphate + Hydroquinone | cytosol | - | CLOINNGCF_964252575_03575 | -
Arabino-3-hexulose-6-P Isomerase | D-Fructose 6-phosphate → Arabino-3-hexulose-6-P | cytosol | - | CLOINNGCF_964252575_15625 | -
Ribulose-5-P Synthetase | Arabino-3-hexulose-6-P → Formaldehyde + D-Ribulose 5-phosphate | cytosol | - | CLOINNGCF_964252575_11090 | -
N-acetyl-D-mannosamine kinase | N-Acetyl-D-mannosamine + ATP → N-Acetyl-D-mannosamine 6-phosphate + ADP + H+ | cytosol | - | CLOINNGCF_964252575_16640 | -
Gluconokinase | ATP + D-Gluconate → 6-Phospho-D-gluconate + ADP + H+ | cytosol | - | - | -
Aldose 1-epimerase | Alpha D-glucose ⇌ D-Glucose | cytosol | 5.1.3.3 | CLOINNGCF_964252575_15335 | -
Phosphoglycolate phosphatase | 2-Phosphoglycolate + H2O → Glycolate + Phosphate | cytosol | - | CLOINNGCF_964252575_05145 or CLOINNGCF_964252575_17760 | -
Ribokinase reversible | ATP + D-Ribose → ADP + Alpha-D-Ribose 5-phosphate + H+ | cytosol | - | CLOINNGCF_964252575_03375 | -